A KEGG organism pathway
Organism: Clinocottus analis (woolly sculpin) (Eukaryotes > Animals > Fishes > other Teleostei) (part 11 of 12)
Projected from a reference pathway through KEGG orthologs, so not all of it need apply to this organism.

## Further reactions
  8,9-EET <=> 8,9-DHET. 8,9-EET + H2O <=> 8,9-DHET (R07110, EC 3.3.2.10). Catalysed by soluble epoxide hydrolase / lipid-phosphate phosphatase: ephx2.
  5,6-EET <=> 5,6-DHET. 5,6-EET + H2O <=> 5,6-DHET (R07111, EC 3.3.2.10). Catalysed by soluble epoxide hydrolase / lipid-phosphate phosphatase: ephx2.
  Arachidonate <=> 8(S)-HPETE. Arachidonate + Oxygen <=> 8(S)-HPETE (R07053, EC 1.13.11.-). Catalysed by arachidonate 15-lipoxygenase (second type) / 8-lipoxygenase (S-type): zgc:152891 (137788053), 137793093.
  Prostaglandin H2 <=> Prostaglandin I2 (R02267, EC 5.3.99.4). Catalysed by prostacyclin synthase: ptgis (137796306), 137796451.
  Prostaglandin D2 <=> Prostaglandin H2. Prostaglandin H2 <=> Prostaglandin D2 (R02266, EC 5.3.99.2). Catalysed by prostaglandin-H2 D-isomerase: 137785313, 137788779, zgc:153704 (137802365).
  Thromboxane A2 <=> Prostaglandin H2. Prostaglandin H2 <=> Thromboxane A2 (R02268, EC 5.3.99.5). Catalysed by thromboxane-A synthase: tbxas1 (137804371).
  Nicotinamide-beta-riboside <=> Nicotinamide. Nicotinamide-beta-riboside + Orthophosphate <=> Nicotinamide + alpha-D-Ribose 1-phosphate (R02294, EC 2.4.2.1). Catalysed by purine-nucleoside phosphorylase: pnp4b, pnp5a, pnp6, pnp4a, pnp5b.
  Nicotinamide-beta-riboside <=> Nicotinamide D-ribonucleotide. Nicotinamide D-ribonucleotide + H2O <=> Nicotinamide-beta-riboside + Orthophosphate (R02323, EC 3.1.3.5). Catalysed by 5'-nucleotidase: 137787314; 5'-nucleotidase: nt5e.
  Nicotinamide D-ribonucleotide <=> NAD+. NAD+ + H2O <=> AMP + Nicotinamide D-ribonucleotide (R00103, EC 3.6.1.22, 3.6.1.9). Catalysed by ectonucleotide pyrophosphatase/phosphodiesterase family member 1/3: 137784556, enpp1; NAD+ diphosphatase: nudt12, nudt13.
  Nicotinamide D-ribonucleotide <=> NAD+. ATP + Nicotinamide D-ribonucleotide <=> Diphosphate + NAD+ (R00137, EC 2.7.7.1, 2.7.7.18). Catalysed by nicotinamide mononucleotide adenylyltransferase: nmnat2, nmnat3, nmnat1.
  Nicotinamide D-ribonucleotide <=> Nicotinamide. Nicotinamide D-ribonucleotide + Diphosphate <=> Nicotinamide + 5-Phospho-alpha-D-ribose 1-diphosphate (R01271, EC 2.4.2.12). Catalysed by nicotinamide phosphoribosyltransferase: nampt1 (137791607), nampt2 (137796824).
  Nicotinamide-beta-riboside <=> Nicotinamide D-ribonucleotide. ATP + Nicotinamide-beta-riboside <=> ADP + Nicotinamide D-ribonucleotide (R02324, EC 2.7.1.22). Catalysed by nicotinamide/nicotinate riboside kinase: nmrk1, 137782281, mibp2, mibp, 137795827.
  Bilirubin <=> Bilirubin beta-diglucuronide. 2 UDP-glucuronate + Bilirubin <=> 2 UDP + Bilirubin beta-diglucuronide (R02389, EC 2.4.1.17). Catalysed by glucuronosyltransferase: 137784776, ugt5g1, 137799473.
  Bilirubin <=> Biliverdin. Bilirubin + NAD+ <=> Biliverdin + NADH + H+ (R02391, EC 1.3.1.24). Catalysed by biliverdin reductase: blvra (137782052); biliverdin reductase / flavin reductase: blvrb (137790521), 137799596.
  Bilirubin <=> Biliverdin. Bilirubin + NADP+ <=> Biliverdin + NADPH + H+ (R02393, EC 1.3.1.24). Catalysed by biliverdin reductase: blvra; biliverdin reductase / flavin reductase: blvrb, 137799596.
  Cysteamine <=> Hypotaurine. Cysteamine + Oxygen <=> Hypotaurine (R02467, EC 1.13.11.19). Catalysed by cysteamine dioxygenase: 137779482, adoa (137789625).
  Deoxyuridine <=> dUMP. ATP + Deoxyuridine <=> ADP + dUMP (R02099, EC 2.7.1.21). Catalysed by thymidine kinase: tk2, tk1.
  Deoxyuridine <=> dUMP. dUMP + H2O <=> Deoxyuridine + Orthophosphate (R02102, EC 3.1.3.5, 3.1.3.89). Catalysed by 5'-nucleotidase: 137787314; 5'-deoxynucleotidase: hddc2; 5'-nucleotidase: nt5e.
  Deoxyuridine <=> Uracil. Deoxyuridine + Orthophosphate <=> Uracil + 2-Deoxy-D-ribose 1-phosphate (R02484, EC 2.4.2.3, 2.4.2.4, 2.4.2.1). Catalysed by uridine phosphorylase: upp1, upp2; thymidine phosphorylase: tymp; purine-nucleoside phosphorylase: pnp4b, pnp5a, pnp6, pnp4a, pnp5b.
  (R)-Lactaldehyde <=> Methylglyoxal. (R)-Lactaldehyde + NAD+ <=> Methylglyoxal + NADH + H+ (R02527, EC 1.1.1.79). Catalysed by glyoxylate/hydroxypyruvate reductase: grhpra, grhprb.
  (R)-S-Lactoylglutathione <=> Methylglyoxal. (R)-S-Lactoylglutathione <=> Glutathione + Methylglyoxal (R02530, EC 4.4.1.5). Catalysed by lactoylglutathione lyase: 137783738.
  Prostaglandin F2alpha <=> Prostaglandin E2. Prostaglandin F2alpha + NADP+ <=> Prostaglandin E2 + NADPH + H+ (R02581, EC 1.1.1.184, 1.1.1.189). Catalysed by carbonyl reductase 1: cbr1.
  Prostaglandin E2 <=> Prostaglandin H2. Prostaglandin H2 <=> Prostaglandin E2 (R02265, EC 5.3.99.3). Catalysed by microsomal prostaglandin-E synthase 2: ptgesl (137801461); microsomal prostaglandin-E synthase 1: ptges (137784089); cytosolic prostaglandin-E synthase: ptges3a (137800410), ptges3b (137800902).
  N-Trimethyl-2-aminoethylphosphonate <=> CMP-N-trimethyl-2-aminoethylphosphonate. CTP + N-Trimethyl-2-aminoethylphosphonate <=> Diphosphate + CMP-N-trimethyl-2-aminoethylphosphonate (R02590, EC 2.7.7.15). Catalysed by choline-phosphate cytidylyltransferase: pcyt1aa, 137788567, 137802809.
  CMP-N-trimethyl-2-aminoethylphosphonate <=> Diacylglyceryl-N-trimethyl-2-aminoethylphosphonate. CMP-N-trimethyl-2-aminoethylphosphonate + 1,2-Diacyl-sn-glycerol <=> CMP + Diacylglyceryl-N-trimethyl-2-aminoethylphosphonate (R04922, EC 2.7.8.2). Catalysed by diacylglycerol cholinephosphotransferase: chpt1; choline/ethanolamine phosphotransferase: cept1b.
  beta-D-Fructose 2,6-bisphosphate <=> beta-D-Fructose 6-phosphate. beta-D-Fructose 2,6-bisphosphate + H2O <=> beta-D-Fructose 6-phosphate + Orthophosphate (R02731, EC 3.1.3.46). Catalysed by 6-phosphofructo-2-kinase / fructose-2,6-biphosphatase 3: pfkfb3 (137791346); fructose-2,6-bisphosphatase: tigarb (137791612), tigara (137804300).
  beta-D-Fructose 6-phosphate <=> alpha-D-Glucose 6-phosphate. alpha-D-Glucose 6-phosphate <=> beta-D-Fructose 6-phosphate (R02740, EC 5.3.1.9). Catalysed by glucose-6-phosphate isomerase: gpib, gpia.
  2-Deoxy-D-ribose 1-phosphate <=> 2-Deoxy-D-ribose 5-phosphate (R02749, EC 5.4.2.7). Catalysed by phosphoglucomutase / phosphopentomutase: pgm2.
  2-Deoxy-D-ribose 5-phosphate <=> D-Glyceraldehyde 3-phosphate. 2-Deoxy-D-ribose 5-phosphate <=> D-Glyceraldehyde 3-phosphate + Acetaldehyde (R01066, EC 4.1.2.4). Catalysed by deoxyribose-phosphate aldolase: dera (137791905).
  2-Deoxy-D-ribose 5-phosphate <=> Deoxyribose. 2-Deoxy-D-ribose 5-phosphate + ADP <=> Deoxyribose + ATP (R02750, EC 2.7.1.15). Catalysed by ribokinase: rbks.
  3-Oxoacyl-[acyl-carrier protein] <=> (3R)-3-Hydroxyacyl-[acyl-carrier protein]. (3R)-3-Hydroxyacyl-[acyl-carrier protein] + NADP+ <=> 3-Oxoacyl-[acyl-carrier protein] + NADPH + H+ (R02767, EC 1.1.1.-). Catalysed by carbonyl reductase 4 / 3-oxoacyl-[acyl-carrier protein] reductase beta subunit: cbr4.
  (3R)-3-Hydroxyacyl-[acyl-carrier protein] <=> trans-2,3-Dehydroacyl-[acyl-carrier protein]. (3R)-3-Hydroxyacyl-[acyl-carrier protein] <=> trans-2,3-Dehydroacyl-[acyl-carrier protein] + H2O (R10208, EC 4.2.1.-). Catalysed by 3-hydroxyacyl-thioester dehydratase, animal type: 137798870.
  P1,P4-Bis(5'-xanthosyl) tetraphosphate <=> XTP. P1,P4-Bis(5'-xanthosyl) tetraphosphate + H2O <=> XTP + Xanthosine 5'-phosphate (R02805, EC 3.6.1.17). Catalysed by bis(5'-nucleosidyl)-tetraphosphatase: nudt2.
  XTP <=> Xanthosine 5'-phosphate. XTP + H2O <=> Xanthosine 5'-phosphate + Diphosphate (R02720, EC 3.6.1.66). Catalysed by XTP/dITP diphosphohydrolase: itpa.
  21-Deoxycortisol <=> Cortisol. 21-Deoxycortisol + [Reduced NADPH---hemoprotein reductase] + Oxygen <=> Cortisol + [Oxidized NADPH---hemoprotein reductase] + H2O (R02838, EC 1.14.14.16). Catalysed by steroid 21-monooxygenase: cyp21a2.
  5-Hydroxyindoleacetaldehyde <=> Serotonin. Serotonin + H2O + Oxygen <=> 5-Hydroxyindoleacetaldehyde + Ammonia + Hydrogen peroxide (R02908, EC 1.4.3.4). Catalysed by monoamine oxidase: maoa, si:ch211-127i16.2.
  Pantetheine <=> Pantetheine 4'-phosphate. ATP + Pantetheine <=> ADP + Pantetheine 4'-phosphate (R02971, EC 2.7.1.33). Catalysed by type II pantothenate kinase: pank2.
  Leukotriene B4 <=> Leukotriene A4. Leukotriene A4 + H2O <=> Leukotriene B4 (R03057, EC 3.3.2.6). Catalysed by leukotriene-A4 hydrolase: lta4h (137791862).
  5(S)-HPETE <=> 5(S)-HETE. 2 Glutathione + 5(S)-HPETE <=> Glutathione disulfide + 5(S)-HETE + H2O (R07034, EC 1.11.1.12). Catalysed by phospholipid-hydroperoxide glutathione peroxidase: 137779359, gpx4a.
  Leukotriene C4 <=> Leukotriene A4. Leukotriene A4 + Glutathione <=> Leukotriene C4 (R03059, EC 4.4.1.20). Catalysed by leukotriene-C4 synthase: ltc4s (137784847).
  3-Mercaptolactate <=> Mercaptopyruvate. 3-Mercaptolactate + NAD+ <=> Mercaptopyruvate + NADH + H+ (R03104, EC 1.1.1.27). Catalysed by L-lactate dehydrogenase: ldhba, ldhbb, ldha.
  N-Formyl-L-aspartate <=> L-Aspartate. N-Formyl-L-aspartate + H2O <=> Formate + L-Aspartate (R00526, EC 3.5.1.15). Catalysed by aspartoacylase: aspa.
  4-Trimethylammoniobutanal <=> 4-Trimethylammoniobutanoate. 4-Trimethylammoniobutanal + NAD+ + H2O <=> 4-Trimethylammoniobutanoate + NADH + H+ (R03283, EC 1.2.1.3, 1.2.1.47). Catalysed by aldehyde dehydrogenase (NAD+): 137781087, aldh16a1, 137790385, 137790646, aldh3a2b; aldehyde dehydrogenase family 9 member A1: aldh9a1b, aldh9a1a.1; aldehyde dehydrogenase family 7 member A1: aldh7a1.
  4-Trimethylammoniobutanoate <=> Carnitine. 4-Trimethylammoniobutanoate + 2-Oxoglutarate + Oxygen <=> Carnitine + Succinate + CO2 (R02397, EC 1.14.11.1). Catalysed by gamma-butyrobetaine dioxygenase: bbox1 (137783191).
  Pseudouridine <=> Pseudouridine 5'-phosphate. ATP + Pseudouridine <=> ADP + Pseudouridine 5'-phosphate (R03315, EC 2.7.1.83). Catalysed by pseudouridylate synthase / pseudouridine kinase: zgc:136858.
  D-myo-Inositol 1,3-bisphosphate <=> Inositol 1-phosphate. D-myo-Inositol 1,3-bisphosphate + H2O <=> Inositol 1-phosphate + Orthophosphate (R03330, EC 3.1.3.64). Catalysed by myotubularin: mtm1.
  Protein lysine <=> Procollagen 5-hydroxy-L-lysine. Protein lysine + 2-Oxoglutarate + Oxygen <=> Procollagen 5-hydroxy-L-lysine + Succinate + CO2 (R03376, EC 1.14.11.4). Catalysed by procollagen-lysine,2-oxoglutarate 5-dioxygenase 1: plod1a (137800093); procollagen-lysine,2-oxoglutarate 5-dioxygenase 2: plod2 (137788746); lysyl hydroxylase/galactosyltransferase/glucosyltransferase: plod3 (137792404).
  Procollagen 5-hydroxy-L-lysine <=> 5-(D-Galactosyloxy)-L-lysine-procollagen. UDP-alpha-D-galactose + Procollagen 5-hydroxy-L-lysine <=> UDP + 5-(D-Galactosyloxy)-L-lysine-procollagen (R03380, EC 2.4.1.50). Catalysed by collagen beta-1,O-galactosyltransferase: cercam (137783707), colgalt1a (137786542), colgalt2b (137794636), 137795102; lysyl hydroxylase/galactosyltransferase/glucosyltransferase: plod3.
  L-Hydroxylysine <=> 5-Phosphooxy-L-lysine. GTP + L-Hydroxylysine <=> GDP + 5-Phosphooxy-L-lysine (R03378, EC 2.7.1.81). Catalysed by hydroxylysine kinase: hykk.2 (137793573), 137793797.
  5-Phosphooxy-L-lysine <=> L-2-Aminoadipate 6-semialdehyde. 5-Phosphooxy-L-lysine + H2O <=> L-2-Aminoadipate 6-semialdehyde + Ammonia + Orthophosphate (R10270, EC 4.2.3.134). Catalysed by 5-phosphonooxy-L-lysine phospho-lyase: phykpl (137791271).
  1-(1-Alkenyl)-sn-glycero-3-phosphoethanolamine <=> sn-Glycero-3-phosphoethanolamine. 1-(1-Alkenyl)-sn-glycero-3-phosphoethanolamine + H2O <=> Aldehyde + sn-Glycero-3-phosphoethanolamine (R03415, EC 3.3.2.2). Catalysed by alkenylglycerophosphocholine hydrolase: tmem86b (137787240), tmem86a (137804434).
  N6,N6,N6-Trimethyl-L-lysine <=> (3S)-3-Hydroxy-N6,N6,N6-trimethyl-L-lysine. N6,N6,N6-Trimethyl-L-lysine + 2-Oxoglutarate + Oxygen <=> (3S)-3-Hydroxy-N6,N6,N6-trimethyl-L-lysine + Succinate + CO2 (R03451, EC 1.14.11.8). Catalysed by trimethyllysine dioxygenase: tmlhe (137802691).
  1D-myo-Inositol 3,4,5,6-tetrakisphosphate <=> 1D-myo-Inositol 1,3,4,5,6-pentakisphosphate. ATP + 1D-myo-Inositol 3,4,5,6-tetrakisphosphate <=> ADP + 1D-myo-Inositol 1,3,4,5,6-pentakisphosphate (R03479, EC 2.7.1.134). Catalysed by inositol-1,3,4-trisphosphate 5/6-kinase / inositol-tetrakisphosphate 1-kinase: itpk1b, 137791132.
  Phylloquinone <=> Vitamin K1 epoxide. Phylloquinone + Oxidized dithiothreitol + H2O <=> Vitamin K1 epoxide + Dithiothreitol (R03511, EC 1.17.4.4). Catalysed by vitamin-K-epoxide reductase (warfarin-sensitive): vkorc1 (137789787), vkorc1l1 (137802641).
  Vitamin K1 epoxide <=> Phylloquinol. Gla protein + Vitamin K1 epoxide + H2O <=> Gla protein precursor + Phylloquinol + CO2 + Oxygen (R05144, EC 4.1.1.90). Catalysed by vitamin K-dependent gamma-carboxylase: ggcx (137783823).
  2-Hydroxyglutarate <=> 2-Oxoglutarate. 2-Hydroxyglutarate + FAD <=> 2-Oxoglutarate + FADH2 (R03534, EC 1.1.99.2). Catalysed by 2-hydroxyglutarate dehydrogenase: l2hgdh (137787752).
  Carbamate <=> Carbamoyl phosphate. ATP + Carbamate <=> ADP + Carbamoyl phosphate (R01395, EC 6.3.5.5). Catalysed by carbamoyl-phosphate synthase / aspartate carbamoyltransferase / dihydroorotase: cad.
  L-Selenocysteine <=> L-Alanine + Hydrogen selenide. L-Selenocysteine + Reduced acceptor <=> Hydrogen selenide + L-Alanine + Acceptor (R03599, EC 4.4.1.16). Catalysed by selenocysteine lyase: scly (137794605).
  Hydrogen selenide <=> Selenophosphoric acid. ATP + Hydrogen selenide + H2O <=> AMP + Selenophosphoric acid + Orthophosphate (R03595, EC 2.7.9.3). Catalysed by selenide, water dikinase: sephs3 (137801134), sephs1 (137804448).
  Selenophosphoric acid <=> L-Selenocysteinyl-tRNA(Sec). O-Phosphoseryl-tRNA(Sec) + Selenophosphoric acid + H2O <=> L-Selenocysteinyl-tRNA(Sec) + 2 Orthophosphate (R08224, EC 2.9.1.2). Catalysed by O-phospho-L-seryl-tRNASec:L-selenocysteinyl-tRNA synthase: sepsecs (137792223).
  Linoleate <=> Phosphatidylcholine. Phosphatidylcholine + H2O <=> 1-Acyl-sn-glycero-3-phosphocholine + Linoleate (R07064, EC 3.1.1.4). Catalysed by secretory phospholipase A2: pla2g1b, 137783983, 137784019, pla2g3, pla2g10, proca1, pla2g12a, 137793166, 137794789, 137794790; phospholipase B1, membrane-associated: 137785672, si:dkey-177p2.18, plb1, 137802386; cytosolic phospholipase A2: 137779760, 137779762, 137779763, 137799059; calcium-independent phospholipase A2: pla2g6; HRAS-like suppressor 3: 137787817, 137790122, plaat1l.
  Glutaminyl-tRNA <=> L-Glutamine. ATP + L-Glutamine + tRNA(Gln) <=> AMP + Diphosphate + Glutaminyl-tRNA (R03652, EC 6.1.1.18). Catalysed by glutaminyl-tRNA synthetase: qars1 (137800330).
  L-Dopachrome <=> 5,6-Dihydroxyindole-2-carboxylate (R03673, EC 5.3.3.12). Catalysed by dopachrome tautomerase: dct (137782741).
  5,6-Dihydroxyindole-2-carboxylate <=> 5,6-Indolequinone-2-carboxylic acid. 2 5,6-Dihydroxyindole-2-carboxylate + Oxygen <=> 2 5,6-Indolequinone-2-carboxylic acid + 2 H2O (R08965, EC 1.14.18.-). Catalysed by tyrosinase-related protein 1: 137792202, tyrp1b (137794860).
  5,6-Dihydroxyindole <=> Indole-5,6-quinone. 2 5,6-Dihydroxyindole + Oxygen <=> 2 Indole-5,6-quinone + 2 H2O (R04884, EC 1.14.18.1). Catalysed by tyrosinase: tyr, 137803064.
  2-Dehydro-3-deoxy-L-fuconate <=> L-Fuconate. L-Fuconate <=> 2-Dehydro-3-deoxy-L-fuconate + H2O (R03688, EC 4.2.1.68). Catalysed by L-fuconate dehydratase: enosf1 (137788920).
  Aminoacetone <=> Methylglyoxal. Aminoacetone + H2O + Oxygen <=> Methylglyoxal + Ammonia + Hydrogen peroxide (R02529, EC 1.4.3.21, 1.4.3.4). Catalysed by monoamine oxidase: maoa, si:ch211-127i16.2; primary-amine oxidase: 137786416, aoc2.
  Linoleoyl-CoA <=> gamma-Linolenoyl-CoA. Linoleoyl-CoA + 2 Ferrocytochrome b5 + Oxygen + 2 H+ <=> gamma-Linolenoyl-CoA + 2 Ferricytochrome b5 + 2 H2O (R03814, EC 1.14.19.3). Catalysed by acyl-CoA 6-desaturase (Delta-6 desaturase): fads2 (137804416).
  Tryparedoxin <=> Tryparedoxin disulfide. 2'-Deoxyribonucleoside diphosphate + Tryparedoxin disulfide + H2O <=> Ribonucleoside diphosphate + Tryparedoxin (R08363, EC 1.17.4.1). Catalysed by ribonucleoside-diphosphate reductase subunit M2: rrm2b, rrm2, 137801368.
  Protein lysine <=> Protein N6-methyl-L-lysine. Protein lysine + S-Adenosyl-L-methionine <=> Protein N6-methyl-L-lysine + S-Adenosyl-L-homocysteine (R03875, EC 2.1.1.354, 2.1.1.355, 2.1.1.356, 2.1.1.357, 2.1.1.359, 2.1.1.360, 2.1.1.361, 2.1.1.364, 2.1.1.367, 2.1.1.370, 2.1.1.371, 2.1.1.60). Catalysed by [histone H3]-lysine9 N-methyltransferase (ecotropic virus integration site 1 protein): mecom (137790853); [histone H3]-lysine4 N-trimethyltransferase ASH1L: 137781530, ash1l (137784373); [histone H3]-lysine4 N-trimethyltransferase MLL1: kmt2a (137791029); [histone H3]-lysine4 N-trimethyltransferase MLL3: 137789088, kmt2cb (137803222); [histone H3]-lysine4 N-trimethyltransferase MLL5: kmt2e (137791256); [histone H3]-lysine9 N-trimethyltransferase SUV39H: 137800733; [histone H3]-lysine9 N-trimethyltransferase EHMT: ehmt1b (137783730), ehmt2 (137784436), ehmt1a (137801442); [histone H3]-lysine4 N-trimethyltransferase SETD1: setd1ba (137783540), setd1a (137786449); [histone H3]-lysine36 N-trimethyltransferase: setd2 (137780924); [histone H3]-lysine36 N-dimethyltransferase NSD2: nsd2 (137787985); [histone H3]-lysine4 N-dimethyltransferase / [histone H3]-lysine27 N-dimethyltransferase: nsd3 (137799430); [histone H3]-lysine4/36 N-trimethyltransferase SMYD: smyd1a (137783817), 137785439, smyd2a (137794196), smyd3 (137795202), smyd1b (137805309); [histone H3]-lysine79 N-trimethyltransferase: dot1l (137794445); [histone H4]-lysine20 N-methyltransferase SETD8: kmt5ab (137779249), kmt5aa (137784248); [histone H3]-lysine27 N-trimethyltransferase EZH2: ezh2 (137788793); [histone H3]-lysine4 N-methyltransferase: setd7 (137796855); [histone H3]-lysine9 N-trimethyltransferase PRDM2: prdm2b (137796268), prdm2a (137800358); [histone H3]-lysine36 N-dimethyltransferase SETMAR: setmar (137796693); [histone H3]-lysine4 N-trimethyltransferase MLL4: kmt2bb (137780819), kmt2ba (137784480); [histone H3]-lysine36 N-dimethyltransferase NSD1: nsd1a (137791085), nsd1b (137802932); [histone H3]-lysine27 N-trimethyltransferase EZH1: ezh1 (137786180); [histone H3]-lysine9 N-trimethyltransferase SETDB2: setdb2 (137803541); calmodulin-lysine N-methyltransferase: camkmt (137779668); [histone H4]-lysine20 N-methyltransferase PRDM6: prdm6 (137799426); [histone H3]-lysine4 N-trimethyltransferase PRDM7/9: 137789613; [histone H3]-lysine9 N-methyltransferase: prdm16 (137800545).
  Protein N6-methyl-L-lysine <=> Protein N6,N6-dimethyl-L-lysine. S-Adenosyl-L-methionine + Protein N6-methyl-L-lysine <=> S-Adenosyl-L-homocysteine + Protein N6,N6-dimethyl-L-lysine (R04866, EC 2.1.1.354, 2.1.1.355, 2.1.1.356, 2.1.1.357, 2.1.1.359, 2.1.1.360, 2.1.1.362, 2.1.1.370, 2.1.1.371, 2.1.1.60). Catalysed by [histone H3]-lysine4 N-trimethyltransferase ASH1L: 137781530, ash1l; [histone H3]-lysine4 N-trimethyltransferase MLL1: kmt2a; [histone H3]-lysine4 N-trimethyltransferase MLL3: 137789088, kmt2cb; [histone H3]-lysine4 N-trimethyltransferase MLL5: kmt2e; [histone H3]-lysine9 N-trimethyltransferase SUV39H: 137800733; [histone H3]-lysine9 N-trimethyltransferase EHMT: ehmt1b, ehmt2, ehmt1a; [histone H3]-lysine4 N-trimethyltransferase SETD1: setd1ba, setd1a; [histone H3]-lysine36 N-trimethyltransferase: setd2; [histone H3]-lysine36 N-dimethyltransferase NSD2: nsd2; [histone H3]-lysine4 N-dimethyltransferase / [histone H3]-lysine27 N-dimethyltransferase: nsd3; [histone H3]-lysine4/36 N-trimethyltransferase SMYD: smyd1a, 137785439, smyd2a, smyd3, smyd1b; [histone H3]-lysine79 N-trimethyltransferase: dot1l; [histone H4]-N-methyl-L-lysine20 N-methyltransferase: kmt5b (137786053), kmt5c (137786971); [histone H3]-lysine27 N-trimethyltransferase EZH2: ezh2; [histone H3]-lysine9 N-trimethyltransferase PRDM2: prdm2b, prdm2a; [histone H3]-lysine36 N-dimethyltransferase SETMAR: setmar; [histone H3]-lysine4 N-trimethyltransferase MLL4: kmt2bb, kmt2ba; [histone H3]-lysine36 N-dimethyltransferase NSD1: nsd1a, nsd1b; [histone H3]-lysine27 N-trimethyltransferase EZH1: ezh1; [histone H3]-lysine9 N-trimethyltransferase SETDB2: setdb2; calmodulin-lysine N-methyltransferase: camkmt; [histone H3]-lysine4 N-trimethyltransferase PRDM7/9: 137789613.
  Protein N6,N6-dimethyl-L-lysine <=> Protein N6,N6,N6-trimethyl-L-lysine. S-Adenosyl-L-methionine + Protein N6,N6-dimethyl-L-lysine <=> S-Adenosyl-L-homocysteine + Protein N6,N6,N6-trimethyl-L-lysine (R04867, EC 2.1.1.354, 2.1.1.355, 2.1.1.356, 2.1.1.359, 2.1.1.360, 2.1.1.366, 2.1.1.60). Catalysed by [histone H3]-lysine4 N-trimethyltransferase ASH1L: 137781530, ash1l; [histone H3]-lysine4 N-trimethyltransferase MLL1: kmt2a; [histone H3]-lysine4 N-trimethyltransferase MLL3: 137789088, kmt2cb; [histone H3]-lysine4 N-trimethyltransferase MLL5: kmt2e; [histone H3]-lysine9 N-trimethyltransferase SUV39H: 137800733; [histone H3]-lysine9 N-trimethyltransferase EHMT: ehmt1b, ehmt2, ehmt1a; [histone H3]-N6,N6-dimethyl-lysine9 N-methyltransferase: setdb1b (137780876); [histone H3]-lysine4 N-trimethyltransferase SETD1: setd1ba, setd1a; [histone H3]-lysine36 N-trimethyltransferase: setd2; [histone H3]-lysine36 N-dimethyltransferase NSD2: nsd2; [histone H3]-lysine4 N-dimethyltransferase / [histone H3]-lysine27 N-dimethyltransferase: nsd3; [histone H3]-lysine4/36 N-trimethyltransferase SMYD: smyd1a, 137785439, smyd2a, smyd3, smyd1b; [histone H3]-lysine79 N-trimethyltransferase: dot1l; [histone H3]-lysine27 N-trimethyltransferase EZH2: ezh2; [histone H3]-lysine9 N-trimethyltransferase PRDM2: prdm2b, prdm2a; [histone H3]-lysine4 N-trimethyltransferase MLL4: kmt2bb, kmt2ba; [histone H3]-lysine36 N-dimethyltransferase NSD1: nsd1a, nsd1b; [histone H3]-lysine27 N-trimethyltransferase EZH1: ezh1; [histone H3]-lysine9 N-trimethyltransferase SETDB2: setdb2; calmodulin-lysine N-methyltransferase: camkmt; [histone H3]-lysine4 N-trimethyltransferase PRDM7/9: 137789613.
  Glutaminyl-tRNA <=> L-Glutamyl-tRNA(Gln). Glutaminyl-tRNA + L-Glutamate + Orthophosphate + ADP <=> L-Glutamyl-tRNA(Gln) + L-Glutamine + ATP + H2O (R03905, EC 6.3.5.7). Catalysed by aspartyl-tRNA(Asn)/glutamyl-tRNA(Gln) amidotransferase subunit A: qrsl1 (137787654); aspartyl-tRNA(Asn)/glutamyl-tRNA(Gln) amidotransferase subunit B: gatb (137793162); aspartyl-tRNA(Asn)/glutamyl-tRNA(Gln) amidotransferase subunit C: gatc (137779048).
  Chondroitin <=> Dermatan (R04104, EC 5.1.3.19). Catalysed by chondroitin-glucuronate 5-epimerase: dse (137785428), 137789129.
  3-Hydroxyisovaleryl-CoA <=> 3-Methylcrotonyl-CoA. 3-Hydroxyisovaleryl-CoA <=> 3-Methylcrotonyl-CoA + H2O (R04137, EC 4.2.1.17). Catalysed by enoyl-CoA hydratase: echs1; enoyl-CoA hydratase / 3-hydroxyacyl-CoA dehydrogenase / 3,2-trans-enoyl-CoA isomerase: ehhadh; enoyl-CoA hydratase / long-chain 3-hydroxyacyl-CoA dehydrogenase: hadhab.
  2-Acyl-1-alkyl-sn-glycero-3-phosphate <=> 1-Alkyl-2-acylglycerol. 2-Acyl-1-alkyl-sn-glycero-3-phosphate + H2O <=> 1-Alkyl-2-acylglycerol + Orthophosphate (R04162, EC 3.1.3.4). Catalysed by phospholipid phosphatase: ppap2d, plpp3, 137802549, 137805324.
  Globoside <=> alpha-D-Galactosyl-(1->4)-beta-D-galactosyl-(1->4)-beta-D-glucosyl-(1<->1)-ceramide. alpha-D-Galactosyl-(1->4)-beta-D-galactosyl-(1->4)-beta-D-glucosyl-(1<->1)-ceramide + N-Acetyl-D-galactosamine <=> Globoside + H2O (R04184, EC 3.2.1.52). Catalysed by hexosaminidase: 137783657, hexb, hexa.
  alpha-D-Galactosyl-(1->4)-beta-D-galactosyl-(1->4)-beta-D-glucosyl-(1<->1)-ceramide <=> Lactosylceramide. alpha-D-Galactosyl-(1->4)-beta-D-galactosyl-(1->4)-beta-D-glucosyl-(1<->1)-ceramide + H2O <=> D-Galactose + Lactosylceramide (R03618, EC 3.2.1.22). Catalysed by alpha-galactosidase: gla, 137795598.
  (2S,3S)-3-Hydroxy-2-methylbutanoyl-CoA <=> 2-Methylacetoacetyl-CoA. (2S,3S)-3-Hydroxy-2-methylbutanoyl-CoA + NAD+ <=> 2-Methylacetoacetyl-CoA + NADH + H+ (R04203, EC 1.1.1.178, 1.1.1.35). Catalysed by 3-hydroxyacyl-CoA dehydrogenase: hadh; enoyl-CoA hydratase / 3-hydroxyacyl-CoA dehydrogenase / 3,2-trans-enoyl-CoA isomerase: ehhadh; 3-hydroxyacyl-CoA dehydrogenase / 3-hydroxy-2-methylbutyryl-CoA dehydrogenase: hsd17b10 (137800515).
  (2S,3S)-3-Hydroxy-2-methylbutanoyl-CoA <=> 2-Methylbut-2-enoyl-CoA. (2S,3S)-3-Hydroxy-2-methylbutanoyl-CoA <=> 2-Methylbut-2-enoyl-CoA + H2O (R04204, EC 4.2.1.17). Catalysed by enoyl-CoA hydratase: echs1; enoyl-CoA hydratase / 3-hydroxyacyl-CoA dehydrogenase / 3,2-trans-enoyl-CoA isomerase: ehhadh; enoyl-CoA hydratase / long-chain 3-hydroxyacyl-CoA dehydrogenase: hadhab.
  2-Methylbut-2-enoyl-CoA <=> (S)-2-Methylbutanoyl-CoA. (S)-2-Methylbutanoyl-CoA + Acceptor <=> 2-Methylbut-2-enoyl-CoA + Reduced acceptor (R03172, EC 1.3.8.1, 1.3.8.5, 1.3.8.7). Catalysed by butyryl-CoA dehydrogenase: acads; acyl-CoA dehydrogenase: acadm; short-chain 2-methylacyl-CoA dehydrogenase: acadsb.
  2-Aminoethylphosphonate <=> CMP-2-aminoethylphosphonate. CTP + 2-Aminoethylphosphonate <=> Diphosphate + CMP-2-aminoethylphosphonate (R04247, EC 2.7.7.14). Catalysed by ethanolamine-phosphate cytidylyltransferase: 137787222, pcyt2.
  CMP-2-aminoethylphosphonate <=> Diacylglyceryl-2-aminoethylphosphonate. CMP-2-aminoethylphosphonate + 1,2-Diacyl-sn-glycerol <=> CMP + Diacylglyceryl-2-aminoethylphosphonate (R04920, EC 2.7.8.1). Catalysed by ethanolaminephosphotransferase: selenoi; choline/ethanolamine phosphotransferase: cept1b.
  trans-3-Hydroxy-L-proline <=> 1-Pyrroline-2-carboxylate. trans-3-Hydroxy-L-proline <=> 1-Pyrroline-2-carboxylate + H2O (R04374, EC 4.2.1.77). Catalysed by trans-L-3-hydroxyproline dehydratase: 137785454.
  1-(1-Alkenyl)-sn-glycero-3-phosphoethanolamine <=> O-1-Alk-1-enyl-2-acyl-sn-glycero-3-phosphoethanolamine. Acyl-CoA + 1-(1-Alkenyl)-sn-glycero-3-phosphoethanolamine <=> CoA + O-1-Alk-1-enyl-2-acyl-sn-glycero-3-phosphoethanolamine (R04413, EC 2.3.1.121). Catalysed by lysophospholipid acyltransferase: lpcat4.
  O-1-Alk-1-enyl-2-acyl-sn-glycero-3-phosphoethanolamine <=> 1-Alkyl-2-acylglycerophosphoethanolamine. 1-Alkyl-2-acylglycerophosphoethanolamine + 2 Ferrocytochrome b5 + Oxygen + 2 H+ <=> O-1-Alk-1-enyl-2-acyl-sn-glycero-3-phosphoethanolamine + 2 Ferricytochrome b5 + 2 H2O (R04571, EC 1.14.19.77). Catalysed by plasmanylethanolamine desaturase: peds1b (137800263), peds1a (137803571).
  O-1-Alk-1-enyl-2-acyl-sn-glycero-3-phosphoethanolamine <=> 1-Alkenyl-2-acylglycerol. O-1-Alk-1-enyl-2-acyl-sn-glycero-3-phosphoethanolamine + CMP <=> 1-Alkenyl-2-acylglycerol + CDP-ethanolamine (R07384, EC 2.7.8.1). Catalysed by ethanolaminephosphotransferase: selenoi; choline/ethanolamine phosphotransferase: cept1b.
  O-1-Alk-1-enyl-2-acyl-sn-glycero-3-phosphoethanolamine <=> 2-Acyl-1-(1-alkenyl)-sn-glycero-3-phosphate. O-1-Alk-1-enyl-2-acyl-sn-glycero-3-phosphoethanolamine + H2O <=> 2-Acyl-1-(1-alkenyl)-sn-glycero-3-phosphate + Ethanolamine (R07385, EC 3.1.4.4). Catalysed by phospholipase D1/2: pld1a, pld1b, pld2.
  Phosphatidylinositol-3,4,5-trisphosphate <=> 1-Phosphatidyl-D-myo-inositol 4,5-bisphosphate. Phosphatidylinositol-3,4,5-trisphosphate + H2O <=> 1-Phosphatidyl-D-myo-inositol 4,5-bisphosphate + Orthophosphate (R04513, EC 3.1.3.67). Catalysed by phosphatidylinositol-3,4,5-trisphosphate 3-phosphatase and dual-specificity protein phosphatase PTEN: 137779725, ptenb.
  Phosphatidylinositol-3,4,5-trisphosphate <=> 1-Phosphatidyl-D-myo-inositol 4,5-bisphosphate. ATP + 1-Phosphatidyl-D-myo-inositol 4,5-bisphosphate <=> ADP + Phosphatidylinositol-3,4,5-trisphosphate (R04545, EC 2.7.1.153). Catalysed by phosphatidylinositol-4,5-bisphosphate 3-kinase catalytic subunit alpha/beta/delta: 137778971, pik3cb (137790599), zgc:158659 (137791989), 137795621, pik3cd (137800649); phosphatidylinositol-4,5-bisphosphate 3-kinase catalytic subunit gamma: pik3cg (137791873), si:rp71-17i16.5 (137800638).
  D-Galactosyl-N-acetyl-D-galactosaminyl-(N-acetylneuraminyl)-D-galactosyl-D-glucosylceramide <=> N-Acetyl-D-galactosaminyl-(N-acetylneuraminyl)-D-galactosyl-D-glucosylceramide. D-Galactosyl-N-acetyl-D-galactosaminyl-(N-acetylneuraminyl)-D-galactosyl-D-glucosylceramide + H2O <=> N-Acetyl-D-galactosaminyl-(N-acetylneuraminyl)-D-galactosyl-D-glucosylceramide + D-Galactose (R04633, EC 3.2.1.23). Catalysed by beta-galactosidase: glb1.
  N-Acetyl-D-galactosaminyl-(N-acetylneuraminyl)-D-galactosyl-D-glucosylceramide <=> GM3. N-Acetyl-D-galactosaminyl-(N-acetylneuraminyl)-D-galactosyl-D-glucosylceramide + H2O <=> GM3 + N-Acetyl-D-galactosamine (R04586, EC 3.2.1.52). Catalysed by hexosaminidase: 137783657, hexb, hexa.
  GM3 <=> Lactosylceramide. Lactosylceramide + N-Acetylneuraminate <=> GM3 + H2O (R03491, EC 3.2.1.18). Catalysed by sialidase-1: neu1; sialidase-2/3/4: neu4, neu3.1.
  21-Deoxycortisol <=> 11beta-Hydroxyprogesterone. 21-Deoxycortisol + [Oxidized NADPH---hemoprotein reductase] + H2O <=> 11beta-Hydroxyprogesterone + [Reduced NADPH---hemoprotein reductase] + Oxygen (R04852, EC 1.14.14.19). Catalysed by steroid 17alpha-monooxygenase / 17alpha-hydroxyprogesterone deacetylase: cyp17a2, cyp17a1.
  5-Hydroxyindoleacetaldehyde <=> 5-Hydroxyindoleacetate. 5-Hydroxyindoleacetaldehyde + NAD+ + H2O <=> 5-Hydroxyindoleacetate + H+ + NADH (R04903, EC 1.2.1.3). Catalysed by aldehyde dehydrogenase (NAD+): 137781087, aldh16a1, 137790385, 137790646, aldh3a2b; aldehyde dehydrogenase family 9 member A1: aldh9a1b, aldh9a1a.1; aldehyde dehydrogenase family 7 member A1: aldh7a1.
  5-Hydroxyindoleacetaldehyde <=> 5-Hydroxyindoleacetate. 5-Hydroxyindoleacetaldehyde + Oxygen + H2O <=> 5-Hydroxyindoleacetate + Hydrogen peroxide (R04904, EC 1.2.3.1). Catalysed by aldehyde oxidase: 137793877, 137793964, 137794297.
  5-Hydroxykynurenamine <=> 4,6-Dihydroxyquinoline. 5-Hydroxykynurenamine + H2O + Oxygen <=> 4,6-Dihydroxyquinoline + Ammonia + Hydrogen peroxide + H2O (R04908, EC 1.4.3.4). Catalysed by monoamine oxidase: maoa, si:ch211-127i16.2.
  5-Hydroxykynurenamine <=> 5-Hydroxykynurenine. 5-Hydroxykynurenamine + CO2 <=> 5-Hydroxykynurenine (R04909, EC 4.1.1.28). Catalysed by aromatic-L-amino-acid/L-tryptophan decarboxylase: 137788421, ddc.
  Se-Methyl-L-selenocysteine <=> Methaneselenol. Se-Methyl-L-selenocysteine + H2O <=> Pyruvate + Ammonia + Methaneselenol (R09366, EC 4.4.1.1, 4.4.1.13). Catalysed by kynurenine---oxoglutarate transaminase / cysteine-S-conjugate beta-lyase / glutamine---phenylpyruvate transaminase: 137793714; cystathionine gamma-lyase: 137794740.
  L-Selenocystathionine <=> Selenohomocysteine. L-Selenocystathionine + H2O <=> Selenohomocysteine + Ammonia + Pyruvate (R04941, EC 4.4.1.13). Catalysed by kynurenine---oxoglutarate transaminase / cysteine-S-conjugate beta-lyase / glutamine---phenylpyruvate transaminase: 137793714.
  Selenohomocysteine <=> L-Selenomethionine. Selenohomocysteine + 5-Methyltetrahydropteroyltri-L-glutamate <=> L-Selenomethionine + Tetrahydropteroyltri-L-glutamate (R09365, EC 2.1.1.13). Catalysed by 5-methyltetrahydrofolate--homocysteine methyltransferase: mtr.
  L-Selenomethionine <=> Methaneselenol. L-Selenomethionine + H2O <=> Methaneselenol + Ammonia + 2-Oxobutanoate (R04770, EC 4.4.1.1). Catalysed by cystathionine gamma-lyase: 137794740.
  L-Selenomethionine <=> Selenomethionyl-tRNA(Met). ATP + L-Selenomethionine + tRNA(Met) <=> AMP + Diphosphate + Selenomethionyl-tRNA(Met) (R04773, EC 6.1.1.10). Catalysed by methionyl-tRNA synthetase: mars2 (137795081), mars1 (137796288).

Name of this pathway: Metabolic pathways - Clinocottus analis (woolly sculpin)
KEGG pathway cana01100
